One subsystem of Path2Models BMID000000141349, a genome-scale metabolic model of Clostridium acetobutylicum DSM 1731: 1 reaction and 5 genes.
The model assigns no subsystems; reactions are grouped by the KEGG pathway of their KEGG reaction, so a group may be only a fragment of its pathway. Arrows are two-way because the pipeline did not curate directions.

- H(+) + GDP-alpha-D-mannose + Dolichyl phosphate <=> Dolichyl phosphate D-mannose + GDP(2-) in the intracellular. GDPmannose:dolichyl-phosphate O-beta-D-mannosyltransferase (EC 2.4.1.83), encoded by SMB_RS01080 [SMB_G0199] or SMB_RS08525 [SMB_G1678] or SMB_RS12870 [SMB_G2557] or SMB_RS13195 [SMB_G2623] or SMB_RS18770 [SMB_G3702]. KEGG R01009.

Genes: SMB_RS01080, SMB_RS08525, SMB_RS12870, SMB_RS13195, SMB_RS18770

Subsystem: N-Glycan biosynthesis